One subsystem of bin_151 (msysbio/microbetag), a genome-scale metabolic model of an organism or community that the file does not name: 34 reactions and 25 genes.
The model file names no subsystems; reactions are grouped by the subsystem or pathway that their identifiers have in BiGG, VMH, KEGG or MetaCyc, so a group may be only a fragment of its pathway.

reaction | equation | compartment | EC | gene rule | PMID
Acetaldehyde reversible transport | Acetaldehyde [extracellular space] ⇌ Acetaldehyde [cytosol] | several | - | none (spontaneous) | -
L alanine reversible transport via proton symport | L-Alanine [extracellular space] + H+ [extracellular space] → L-Alanine [cytosol] + H+ [cytosol] | several | - | c_000000124497_4549_5943__ | -
Alanine-Sodium symporter | L-Alanine [extracellular space] + Sodium [extracellular space] → L-Alanine [cytosol] + Sodium [cytosol] | several | - | c_000000124497_4549_5943__ or c_000000194873_2799_4154__ or c_000000248907_1688_3205__ | -
L-asparagine transport in via sodium symport | L-Asparagine [extracellular space] + Sodium [extracellular space] → L-Asparagine [cytosol] + Sodium [cytosol] | several | - | c_000000194873_2799_4154__ or c_000000248907_1688_3205__ | -
Biotin uptake | Biotin [extracellular space] + H+ [extracellular space] → Biotin [cytosol] + H+ [cytosol] | several | - | c_000000024093_19379_19888__ | -
Choline transport via proton symport | Choline [extracellular space] + H+ [extracellular space] → Choline [cytosol] + H+ [cytosol] | several | - | c_000000333611_2176_3159__ | -
Deoxyribose transport via ABC system | ATP [cytosol] + Deoxyribose [extracellular space] + H2O [cytosol] → ADP [cytosol] + Deoxyribose [cytosol] + H+ [cytosol] + Phosphate [cytosol] | several | - | c_000000361559_1708_2631__ and c_000000361559_606_1583__ and c_000000402064_1227_2744__ and c_000001165810_159_554__ | -
D lactate transport via proton symport | H+ [extracellular space] + D-Lactate [extracellular space] → H+ [cytosol] + D-Lactate [cytosol] | several | - | c_000000098716_4852_6522__ | -
Glycolate transport via proton symport, reversible | Glycolate [extracellular space] + H+ [extracellular space] → Glycolate [cytosol] + H+ [cytosol] | several | - | c_000000098716_4852_6522__ | -
Glycine reversible transport via proton symport | Glycine [extracellular space] + H+ [extracellular space] → Glycine [cytosol] + H+ [cytosol] | several | - | c_000000124497_4549_5943__ | -
Glycine transport via sodium symport | Glycine [extracellular space] + Sodium [extracellular space] → Glycine [cytosol] + Sodium [cytosol] | several | - | c_000000194873_2799_4154__ or c_000000248907_1688_3205__ | -
Guanine reversible transport via proton symport | Guanine [extracellular space] + H+ [extracellular space] → Guanine [cytosol] + H+ [cytosol] | several | - | c_000000576169_1197_2094__ or c_000001025977_1_575__ | -
H2O transport via diffusion | H2O [extracellular space] ⇌ H2O [cytosol] | several | - | none (spontaneous) | -
Hypoxanthine reversible transport via proton symport | H+ [extracellular space] + Hypoxanthine [extracellular space] → H+ [cytosol] + Hypoxanthine [cytosol] | several | - | c_000000576169_1197_2094__ or c_000001025977_1_575__ | -
Potassium reversible transport  via proton symport | H+ [extracellular space] + Potassium [extracellular space] → H+ [cytosol] + Potassium [cytosol] | several | - | c_000000112795_3533_4183__ or c_000000112795_4369_5709__ | -
L lactate reversible transport via proton symport | H+ [extracellular space] + L-Lactate [extracellular space] → H+ [cytosol] + L-Lactate [cytosol] | several | - | c_000000047270_11739_13172__ or c_000000098716_4852_6522__ | -
Maltotetraose transport via ABC system | ATP [cytosol] + H2O [cytosol] + Maltotetraose [extracellular space] → ADP [cytosol] + H+ [cytosol] + Maltotetraose [cytosol] + Phosphate [cytosol] | several | 3.6.3 | c_000000231325_2706_3905__ and c_000001436197_728_1040__ | -
Sodium proton antiporter  HNA is 11 | H+ [extracellular space] + Sodium [cytosol] → H+ [cytosol] + Sodium [extracellular space] | several | - | c_000000170345_2576_4108__ or c_000000181754_2489_3943__ or c_000000329818_1770_3186__ or c_000000493328_1451_2354__ | -
Phosphate reversible transport via symport | H+ [extracellular space] + Phosphate [extracellular space] → H+ [cytosol] + Phosphate [cytosol] | several | - | c_000000048943_8047_8970__ | -
L proline reversible transport via proton symport | H+ [extracellular space] + L-Proline [extracellular space] → H+ [cytosol] + L-Proline [cytosol] | several | - | c_000000324020_914_2416__ | -
Na+/Proline-L symporter | Sodium [extracellular space] + L-Proline [extracellular space] → Sodium [cytosol] + L-Proline [cytosol] | several | - | c_000000324020_914_2416__ | -
Putrescine/ornithine antiporter | Ornithine [cytosol] + Putrescine [extracellular space] ⇌ Ornithine [extracellular space] + Putrescine [cytosol] | several | - | - | -
Spermidine transport in via proton antiport | H+ [extracellular space] + Spermidine [cytosol] → H+ [cytosol] + Spermidine [extracellular space] | several | - | - | -
Succinate transport via proton symport | H+ [extracellular space] + Succinate [extracellular space] → H+ [cytosol] + Succinate [cytosol] | several | - | c_000000072017_1347_2618__ | -
Thiamine transport in via proton symport | H+ [extracellular space] + Thiamin [extracellular space] → H+ [cytosol] + Thiamin [cytosol] | several | - | - | -
Uracil transport via facilated diffusion | Uracil [extracellular space] ⇌ Uracil [cytosol] | several | - | c_000000691521_757_1822__ | -
Boundary reactions, extracellular space, both ways: Glycolaldehyde; Hypoxanthine; Octadecenoate (n-C18:1); Protoheme; Urea; D-Xylose; L-Homoserine.
Boundary reactions, extracellular space, leaves the system: NMN.

Genes: c_000000124497_4549_5943__, c_000000194873_2799_4154__, c_000000248907_1688_3205__, c_000000024093_19379_19888__, c_000000333611_2176_3159__, c_000000361559_1708_2631__, c_000000361559_606_1583__, c_000000402064_1227_2744__, c_000001165810_159_554__, c_000000098716_4852_6522__, c_000000576169_1197_2094__, c_000001025977_1_575__, c_000000112795_3533_4183__, c_000000112795_4369_5709__, c_000000047270_11739_13172__, c_000000231325_2706_3905__, c_000001436197_728_1040__, c_000000170345_2576_4108__, c_000000181754_2489_3943__, c_000000329818_1770_3186__, c_000000493328_1451_2354__, c_000000048943_8047_8970__, c_000000324020_914_2416__, c_000000072017_1347_2618__, c_000000691521_757_1822__

Subsystem: Transport, extracellular